Biosynthesis of secondary metabolites - Saccharomonospora xinjiangensis (part 2 of 3)
KEGG pathway sacc01110
Organism: Saccharomonospora xinjiangensis (Prokaryotes > Bacteria > Actinomycetota > Saccharomonospora)
Genes are placed on KEGG's reference pathway by orthology. The organism may not use every step.

## Pantothenate biosynthesis, valine/L-aspartate => pantothenate (module M00119, partly present)
(4) New starting compound: L-Aspartate <=> beta-Alanine. L-Aspartate <=> beta-Alanine + CO2 (R00489, EC 4.1.1.11). Catalysed by aspartate 1-decarboxylase: panD (EYD13_19725).
(5) (R)-Pantoate + beta-Alanine <=> Pantothenate. ATP + (R)-Pantoate + beta-Alanine <=> AMP + Diphosphate + Pantothenate (R02473, EC 6.3.2.1). Catalysed by pantoate--beta-alanine ligase: panC (EYD13_19730).

## Phenylalanine biosynthesis, chorismate => phenylpyruvate => phenylalanine (module M00024, partly present)
(1) Chorismate <=> Prephenate (R01715, EC 5.4.99.5). Catalysed by chorismate mutase: EYD13_02730.
(2) Prephenate <=> Phenylpyruvate. Prephenate <=> Phenylpyruvate + H2O + CO2 (R01373, EC 4.2.1.51). Catalysed by prephenate dehydratase: pheA (EYD13_00690).
(3) Phenylpyruvate <=> L-Phenylalanine. L-Phenylalanine + 2-Oxoglutarate <=> Phenylpyruvate + L-Glutamate (R00694, EC 2.6.1.1, 2.6.1.9). Catalysed by aspartate aminotransferase: EYD13_02090; histidinol-phosphate aminotransferase: pat.

## dTDP-L-Rha biosynthesis, Glc-1P => dTDP-L-Rha (module M00793, partly present)
(1) D-Glucose 1-phosphate <=> dTDP-glucose. dTTP + D-Glucose 1-phosphate <=> Diphosphate + dTDP-glucose (R02328, EC 2.7.7.24). Catalysed by glucose-1-phosphate thymidylyltransferase: rmlA1 (EYD13_01935).
(2) dTDP-glucose <=> dTDP-4-oxo-6-deoxy-D-glucose. dTDP-glucose <=> dTDP-4-oxo-6-deoxy-D-glucose + H2O (R06513, EC 4.2.1.46). Catalysed by dTDP-glucose 4,6-dehydratase: strE1 (EYD13_03410), strE2 (EYD13_06165).
(3) dTDP-4-oxo-6-deoxy-D-glucose <=> dTDP-4-dehydro-beta-L-rhamnose. Reaction R06514. No gene is listed for this step.
(4) dTDP-4-dehydro-beta-L-rhamnose <=> dTDP-L-rhamnose. dTDP-L-rhamnose + NADP+ <=> dTDP-4-dehydro-beta-L-rhamnose + NADPH + H+ (R02777, EC 1.1.1.133). Catalysed by dTDP-4-dehydrorhamnose reductase: rmlD (EYD13_03415).

## dTDP-L-megosamine biosynthesis (module M00800, partly present)
(1) dTDP-4-oxo-6-deoxy-D-glucose <=> dTDP-3,4-dioxo-2,6-dideoxy-D-glucose. dTDP-4-oxo-6-deoxy-D-glucose <=> dTDP-3,4-dioxo-2,6-dideoxy-D-glucose + H2O (R05518, EC 4.2.1.159). Catalysed by dTDP-4-dehydro-6-deoxy-alpha-D-glucopyranose 2,3-dehydratase: EYD13_16500.
(2) dTDP-3,4-dioxo-2,6-dideoxy-D-glucose <=> dTDP-3-amino-2,3,6-trideoxy-4-keto-D-glucose. dTDP-3,4-dioxo-2,6-dideoxy-D-glucose + L-Glutamate <=> dTDP-3-amino-2,3,6-trideoxy-4-keto-D-glucose + 2-Oxoglutarate (R06631, EC 2.6.1.-). Catalysed by dTDP-3-amino-2,3,6-trideoxy-4-keto-D-glucose/dTDP-3-amino-3,4,6-trideoxy-alpha-D-glucose/dTDP-2,6-dideoxy-D-kanosamine transaminase: fdtB (EYD13_16495).
(3) dTDP-3-amino-2,3,6-trideoxy-4-keto-D-glucose <=> dTDP-3-N,N-dimethylamino-2,3,6-trideoxy-4-keto-D-glucose. Reaction R11045. No gene is listed for this step.
(4) dTDP-3-N,N-dimethylamino-2,3,6-trideoxy-4-keto-D-glucose <=> dTDP-3-N,N-dimethylamino-4-oxo-2,3,6-trideoxy-L-allose (R11046, EC 5.1.3.-). Catalysed by 5-epimerase: rmlC (EYD13_17005).
(5) dTDP-3-N,N-dimethylamino-4-oxo-2,3,6-trideoxy-L-allose <=> dTDP-L-megosamine. Reaction R11047. No gene is listed for this step.

## Ergothioneine biosynthesis, bacteria, histidine => ergothioneine (module M01062, partly present)
(1) L-Glutamate + L-Cysteine => gamma-L-Glutamyl-L-cysteine. ATP + L-Glutamate + L-Cysteine <=> ADP + Orthophosphate + gamma-L-Glutamyl-L-cysteine (R00894, EC 6.3.2.2). Catalysed by glutamate---cysteine ligase: gshA (EYD13_12505).
(2) New starting compound: L-Histidine => Hercynine. L-Histidine + 3 S-Adenosyl-L-methionine + H+ <=> Hercynine + 3 S-Adenosyl-L-homocysteine (R01169, EC 2.1.1.44). Catalysed by L-histidine Nalpha-methyltransferase: egtD (EYD13_12490).
(3) gamma-L-Glutamyl-L-cysteine + Hercynine => gamma-L-Glutamyl-S-(hercyn-2-yl)-L-cysteine S-oxide. Hercynine + gamma-L-Glutamyl-L-cysteine + Oxygen <=> gamma-L-Glutamyl-S-(hercyn-2-yl)-L-cysteine S-oxide + H2O (R11013, EC 1.14.99.50). Catalysed by gamma-glutamyl hercynylcysteine S-oxide synthase: egtB (EYD13_12500).
(4) gamma-L-Glutamyl-S-(hercyn-2-yl)-L-cysteine S-oxide => S-(Hercyn-2-yl)-L-cysteine S-oxide. gamma-L-Glutamyl-S-(hercyn-2-yl)-L-cysteine S-oxide + H2O <=> S-(Hercyn-2-yl)-L-cysteine S-oxide + L-Glutamate (R11021, EC 3.5.1.118). Catalysed by gamma-glutamyl hercynylcysteine S-oxide hydrolase: egtC (EYD13_12495).
(5) S-(Hercyn-2-yl)-L-cysteine S-oxide => Ergothioneine. Reaction R11023. No gene is listed for this step.

## Further reactions
  OPC8-CoA <=> trans-2-Enoyl-OPC8-CoA. OPC8-CoA + FAD <=> trans-2-Enoyl-OPC8-CoA + FADH2 (R07888, EC 1.3.3.6). Catalysed by acyl-CoA oxidase: acrC3 (EYD13_17575).
  3-Oxo-OPC8-CoA <=> OPC6-CoA. OPC6-CoA + Acetyl-CoA <=> CoA + 3-Oxo-OPC8-CoA (R07891, EC 2.3.1.16). Catalysed by acetyl-CoA acyltransferase: fadA1 (EYD13_12070).
  OPC6-CoA <=> trans-2-Enoyl-OPC6-CoA. OPC6-CoA + FAD <=> trans-2-Enoyl-OPC6-CoA + FADH2 (R07892, EC 1.3.3.6). Catalysed by acyl-CoA oxidase: acrC3.
  3-Oxo-OPC6-CoA <=> OPC4-CoA. OPC4-CoA + Acetyl-CoA <=> CoA + 3-Oxo-OPC6-CoA (R07895, EC 2.3.1.16). Catalysed by acetyl-CoA acyltransferase: fadA1.
  OPC4-CoA <=> trans-2-Enoyl-OPC4-CoA. OPC4-CoA + FAD <=> trans-2-Enoyl-OPC4-CoA + FADH2 (R07896, EC 1.3.3.6). Catalysed by acyl-CoA oxidase: acrC3.
  3-Oxo-OPC4-CoA <=> (+)-7-Isojasmonic acid CoA. (+)-7-Isojasmonic acid CoA + Acetyl-CoA <=> CoA + 3-Oxo-OPC4-CoA (R07899, EC 2.3.1.16). Catalysed by acetyl-CoA acyltransferase: fadA1.
  Acetyl-CoA <=> Acetoacetyl-CoA. 2 Acetyl-CoA <=> CoA + Acetoacetyl-CoA (R00238, EC 2.3.1.16, 2.3.1.9). Catalysed by acetyl-CoA C-acetyltransferase: fadA1, EYD13_15745, fadA2 (EYD13_16800), fadA3 (EYD13_17680), fadI (EYD13_21605).
  2-Phosphoglycolate <=> Glycolate. 2-Phosphoglycolate + H2O <=> Glycolate + Orthophosphate (R01334, EC 3.1.3.18). Catalysed by phosphoglycolate phosphatase: gph (EYD13_18875).
  Glycolate + Oxygen <=> Glyoxylate + Hydrogen peroxide (R00475, EC 1.1.3.15). Catalysed by glycolate dehydrogenase FAD-linked subunit: EYD13_01315, EYD13_16785, EYD13_21295; glycolate dehydrogenase FAD-binding subunit: EYD13_01310; glycolate dehydrogenase iron-sulfur subunit: lutA1 (EYD13_01305).
  Hydrogen peroxide <=> Oxygen. 2 Hydrogen peroxide <=> Oxygen + 2 H2O (R00009, EC 1.11.1.6). Catalysed by catalase: katE (EYD13_07315), katA (EYD13_09990).
  Glyoxylate + L-Glutamate <=> 2-Oxoglutarate + Glycine. Glycine + 2-Oxoglutarate <=> Glyoxylate + L-Glutamate (R00372, EC 2.6.1.-). Catalysed by 2-aminoadipate transaminase: lysN2 (EYD13_21980).
  Glycine <=> L-Serine. 5,10-Methylenetetrahydrofolate + Glycine + H2O <=> Tetrahydrofolate + L-Serine (R00945, EC 2.1.2.1). Catalysed by glycine hydroxymethyltransferase: glyA1 (EYD13_07195), glyA2 (EYD13_11580).
  Hydroxypyruvate <=> D-Glycerate. D-Glycerate + NAD+ <=> Hydroxypyruvate + NADH + H+ (R01388, EC 1.1.1.26). Catalysed by glyoxylate reductase: EYD13_07065.
  Glycine <=> Ammonia. Glycine + Tetrahydrofolate + NAD+ <=> 5,10-Methylenetetrahydrofolate + Ammonia + CO2 + NADH + H+ (R01221, EC 1.4.1.27). Catalysed by glycine cleavage system P protein (glycine dehydrogenase): gcvP (EYD13_07180); dihydrolipoyl dehydrogenase: pdhD1 (EYD13_05730), lpdC (EYD13_06045), pdhD2 (EYD13_11790); glycine cleavage system T protein (aminomethyltransferase): gcvT1 (EYD13_07185); glycine cleavage system H protein: gcvH1 (EYD13_07190), gcvH2 (EYD13_12590).
  2-Methoxy-6-all-trans-polyprenyl-1,4-benzoquinol <=> 5-Methoxy-2-methyl-3-(all-trans-polyprenyl)benzene-1,4-diol. S-Adenosyl-L-methionine + 2-Methoxy-6-all-trans-polyprenyl-1,4-benzoquinol <=> S-Adenosyl-L-homocysteine + 5-Methoxy-2-methyl-3-(all-trans-polyprenyl)benzene-1,4-diol (R09737, EC 2.1.1.201). Catalysed by demethylmenaquinone methyltransferase / 2-methoxy-6-polyprenyl-1,4-benzoquinol methylase: ubiE2.
  D-Fructose 6-phosphate <=> D-Mannose 6-phosphate. D-Mannose 6-phosphate <=> D-Fructose 6-phosphate (R00772, EC 5.3.1.8). Catalysed by mannose-6-phosphate isomerase: gmuF (EYD13_15730), manA (EYD13_17210).
  D-Mannose 6-phosphate <=> D-Mannose 1-phosphate (R01818, EC 5.4.2.8). Catalysed by phosphomannomutase: EYD13_03145, algC (EYD13_17225).
  D-Mannose 1-phosphate <=> GDP-mannose. GTP + D-Mannose 1-phosphate <=> Diphosphate + GDP-mannose (R00885, EC 2.7.7.13). Catalysed by mannose-1-phosphate guanylyltransferase: hddC (EYD13_03455).
  Anthraniloyl-CoA <=> 2-Methylquinolin-4-ol. Anthraniloyl-CoA + 2 Malonyl-CoA <=> 2-Methylquinolin-4-ol + 3 CO2 + 3 CoA (R12049, EC 2.3.1.-). Catalysed by acyl carrier protein: acpM1 (EYD13_05585), EYD13_07835, EYD13_11955, acpM2 (EYD13_12110), acpP2 (EYD13_16470).
  Indoleglycerol phosphate <=> Indole. Indoleglycerol phosphate <=> Indole + D-Glyceraldehyde 3-phosphate (R02340, EC 4.2.1.20). Catalysed by tryptophan synthase alpha chain: trpA; tryptophan synthase beta chain: trpB.
  L-Methionine <=> S-Adenosyl-L-methionine. Orthophosphate + Diphosphate + S-Adenosyl-L-methionine <=> ATP + L-Methionine + H2O (R00177, EC 2.5.1.6). Catalysed by S-adenosylmethionine synthetase: metK1 (EYD13_08875), metK2 (EYD13_14835).
  L-4-Hydroxyphenylglycine + L-Arginine + L-Serine <=> Nocardicin G. 5 ATP + 3 L-4-Hydroxyphenylglycine + L-Arginine + L-Serine + H2O <=> 5 AMP + 5 Diphosphate + Nocardicin G + L-4-Hydroxyphenylglycyl-L-arginine (R10880). Catalysed by MbtH protein: EYD13_01450.
  L-Tryptophan <=> Tryptamine. L-Tryptophan <=> Tryptamine + CO2 (R00685, EC 4.1.1.105, 4.1.1.28). Catalysed by aromatic-L-amino-acid/L-tryptophan decarboxylase: ddc (EYD13_18150).
  Amylose <=> Starch (R02110, EC 2.4.1.18). Catalysed by 1,4-alpha-glucan branching enzyme: EYD13_15535.
  dTDP-3-methyl-4-oxo-2,6-dideoxy-D-glucose <=> dTDP-3-methyl-4-oxo-2,6-dideoxy-L-allose (R08934, EC 5.1.3.-). Catalysed by 5-epimerase: rmlC.
  dTDP-4-oxo-2,6-dideoxy-D-allose <=> dTDP-4-oxo-2,6-dideoxy-L-mannose (R06433, EC 5.1.3.-). Catalysed by 5-epimerase: rmlC.
  3-Hydroxy-6,7,8-trimethoxy-2-naphthoate <=> 3-Hydroxy-7,8-dimethoxy-6-isopropoxy-2-naphthoate (R11389). Catalysed by radical SAM C-methyltransferase: rimO1 (EYD13_10955).
  dTDP-3-oxo-4,6-dideoxy-D-glucose <=> dTDP-3-amino-3,4,6-trideoxy-D-glucose. dTDP-3-oxo-4,6-dideoxy-D-glucose + L-Glutamate <=> dTDP-3-amino-3,4,6-trideoxy-D-glucose + 2-Oxoglutarate (R06426, EC 2.6.1.106). Catalysed by dTDP-3-amino-2,3,6-trideoxy-4-keto-D-glucose/dTDP-3-amino-3,4,6-trideoxy-alpha-D-glucose/dTDP-2,6-dideoxy-D-kanosamine transaminase: fdtB.
  dTDP-3-oxo-2,6-dideoxy-D-glucose <=> dTDP-2,6-dideoxy-D-kanosamine (R08928). Catalysed by dTDP-3-amino-2,3,6-trideoxy-4-keto-D-glucose/dTDP-3-amino-3,4,6-trideoxy-alpha-D-glucose/dTDP-2,6-dideoxy-D-kanosamine transaminase: fdtB.
  Fe-coproporphyrin III <=> Heme. Fe-coproporphyrin III + 2 Hydrogen peroxide <=> Heme + 2 CO2 + 4 H2O (R11522, EC 1.3.98.5). Catalysed by hydrogen peroxide-dependent heme synthase: cld (EYD13_13440).
  L-Arogenate <=> L-Phenylalanine. L-Arogenate <=> L-Phenylalanine + H2O + CO2 (R00691, EC 4.2.1.51). Catalysed by prephenate dehydratase: pheA.
  O-Acetyl-L-serine + Hydrogen sulfide <=> L-Cysteine. O-Acetyl-L-serine + Hydrogen sulfide <=> L-Cysteine + Acetate (R00897, EC 2.5.1.47). Catalysed by cysteine synthase: cysK (EYD13_01730).
  trans,trans-Farnesyl diphosphate <=> di-trans,poly-cis-Undecaprenyl diphosphate. trans,trans-Farnesyl diphosphate + 8 Isopentenyl diphosphate <=> di-trans,poly-cis-Undecaprenyl diphosphate + 8 Diphosphate (R06447, EC 2.5.1.31). Catalysed by undecaprenyl diphosphate synthase: EYD13_07380.
  Acyl-carrier protein + Malonyl-CoA <=> Malonyl-[acyl-carrier protein]. Malonyl-CoA + Acyl-carrier protein <=> CoA + Malonyl-[acyl-carrier protein] (R01626, EC 2.3.1.39). Catalysed by [acyl-carrier-protein] S-malonyltransferase: fabD (EYD13_05595), pksC (EYD13_16435).
  Ultra-long-chain mono-unsaturated trans-2-enoyl-[acyl-carrier protein] <=> Ultra-long-chain mono-unsaturated acyl-[acyl-carrier protein]. Ultra-long-chain mono-unsaturated acyl-[acyl-carrier protein] + NAD+ <=> Ultra-long-chain mono-unsaturated trans-2-enoyl-[acyl-carrier protein] + NADH + H+ (R13269, EC 1.3.1.118). Catalysed by meromycolic acid enoyl-[acyl-carrier protein] reductase: inhA1 (EYD13_12430).
  Ultra-long-chain di-unsaturated trans-2-enoyl-[acyl-carrier protein] <=> Ultra-long-chain di-unsaturated acyl-[acyl-carrier protein]. Ultra-long-chain di-unsaturated acyl-[acyl-carrier protein] + NAD+ <=> Ultra-long-chain di-unsaturated trans-2-enoyl-[acyl-carrier protein] + NADH + H+ (R13273, EC 1.3.1.118). Catalysed by meromycolic acid enoyl-[acyl-carrier protein] reductase: inhA1.
  Malonyl-CoA <=> 3,5-Dihydroxyphenylacetyl-CoA. 4 Malonyl-CoA <=> 3,5-Dihydroxyphenylacetyl-CoA + 3 CoA + 4 CO2 + H2O (R06625, EC 2.3.1.246). Catalysed by 3,5-dihydroxyphenylacetyl-CoA synthase: EYD13_07740; isomerase DpgB: EYD13_07735; dehydration protein DpgD: caiD2 (EYD13_07720).
  3,5-Dihydroxyphenylacetyl-CoA <=> 3,5-Dihydroxyphenylglyoxylate. 3,5-Dihydroxyphenylacetyl-CoA + Oxygen <=> 3,5-Dihydroxyphenylglyoxylate + CoA (R06624, EC 1.13.11.80). Catalysed by (3,5-dihydroxyphenyl)acetyl-CoA 1,2-dioxygenase: paaF (EYD13_07730).
  Acetyl-CoA <=> Malonyl-CoA. ATP + Acetyl-CoA + HCO3- <=> ADP + Orthophosphate + Malonyl-CoA (R00742, EC 6.4.1.2). Catalysed by acetyl-CoA/propionyl-CoA/long-chain acyl-CoA carboxylase, biotin carboxylase, biotin carboxyl carrier protein: accA1 (EYD13_03280).
  Acetaldehyde <=> Acetate. Acetaldehyde + NAD+ + H2O <=> Acetate + NADH + H+ (R00710, EC 1.2.1.3). Catalysed by aldehyde dehydrogenase (NAD+): aldA (EYD13_03095).
  Acetate <=> Acetyl-CoA. ATP + Acetate + CoA <=> AMP + Diphosphate + Acetyl-CoA (R00235, EC 6.2.1.1). Catalysed by acetyl-CoA synthetase: acsA2 (EYD13_07860), acsA3 (EYD13_12605), acsA4 (EYD13_19960).
  Propanoyl-CoA + Acetyl-CoA <=> 2-Methylacetoacetyl-CoA. Propanoyl-CoA + Acetyl-CoA <=> CoA + 2-Methylacetoacetyl-CoA (R00927, EC 2.3.1.16). Catalysed by acetyl-CoA acyltransferase: fadA1.
  Malonyl-CoA <=> Dodecanoyl-[acyl-carrier protein]. Malonyl-CoA + Acetyl-CoA <=> Dodecanoyl-[acyl-carrier protein] (R11671). Catalysed by 3-oxoacyl-[acyl-carrier protein] reductase: bdcA1 (EYD13_03380), fabG3 (EYD13_09440), fabG5 (EYD13_12125), fabG7 (EYD13_14480), fabG8 (EYD13_16475), fabG9 (EYD13_18445), actIII (EYD13_19595), bdcA2 (EYD13_19915), fabG11 (EYD13_21600); [acyl-carrier-protein] S-malonyltransferase: fabD, pksC.
  L-Aspartate <=> Oxaloacetate. L-Aspartate + 2-Oxoglutarate <=> Oxaloacetate + L-Glutamate (R00355, EC 2.6.1.1). Catalysed by aspartate aminotransferase: EYD13_02090.
  Phosphoenolpyruvate + Glycerone <=> Pyruvate + Glycerone phosphate (R01012, EC 2.7.1.121). Catalysed by phosphoenolpyruvate---glycerone phosphotransferase subunit DhaK: dhaK (EYD13_16240).
  3-(O-Geranylgeranyl)-sn-glycerol 1-phosphate <=> 2,3-Bis-(O-geranylgeranyl)-sn-glycerol 1-phosphate. Geranylgeranyl diphosphate + 3-(O-Geranylgeranyl)-sn-glycerol 1-phosphate <=> Diphosphate + 2,3-Bis-(O-geranylgeranyl)-sn-glycerol 1-phosphate (R04520, EC 2.5.1.42). Catalysed by geranylgeranylglycerol-phosphate geranylgeranyltransferase: EYD13_10985.
  Pyruvate <=> Phosphoenolpyruvate. ATP + Pyruvate + H2O <=> AMP + Phosphoenolpyruvate + Orthophosphate (R00199, EC 2.7.9.2). Catalysed by pyruvate, water dikinase: ppsA (EYD13_14530).
  Pyruvate <=> Phosphoenolpyruvate. ATP + Pyruvate <=> ADP + Phosphoenolpyruvate (R00200, EC 2.7.1.40). Catalysed by pyruvate kinase: pyk (EYD13_13810).
  Pyruvate <=> Acetyl-CoA. Pyruvate + CoA + NAD+ <=> Acetyl-CoA + CO2 + NADH + H+ (R00209, EC 1.2.1.104). Catalysed by pyruvate dehydrogenase E1 component subunit alpha: acoA1 (EYD13_07855), acoA2 (EYD13_11795); pyruvate dehydrogenase E1 component subunit beta: bfmBAB1 (EYD13_07850), bfmBAB2 (EYD13_11800); pyruvate dehydrogenase E1 component: aceE (EYD13_05605); dihydrolipoyl dehydrogenase: pdhD1, lpdC, pdhD2; pyruvate dehydrogenase E2 component (dihydrolipoyllysine-residue acetyltransferase): dlaT (EYD13_05725), pdhC1 (EYD13_07840), pdhC2 (EYD13_11805).
  Pyruvate <=> Acetyl-CoA. 2 Reduced ferredoxin + Acetyl-CoA + CO2 + 2 H+ <=> 2 Oxidized ferredoxin + Pyruvate + CoA (R01196, EC 1.2.7.11). Catalysed by 2-oxoglutarate/2-oxoacid ferredoxin oxidoreductase subunit alpha: korA (EYD13_01895); 2-oxoglutarate/2-oxoacid ferredoxin oxidoreductase subunit beta: korB (EYD13_01890).
  Oxaloacetate <=> Phosphoenolpyruvate. GTP + Oxaloacetate <=> GDP + Phosphoenolpyruvate + CO2 (R00431, EC 4.1.1.32). Catalysed by phosphoenolpyruvate carboxykinase (GTP): pckG (EYD13_21645).
  Oxaloacetate <=> Phosphoenolpyruvate. ITP + Oxaloacetate <=> IDP + Phosphoenolpyruvate + CO2 (R00726, EC 4.1.1.32). Catalysed by phosphoenolpyruvate carboxykinase (GTP): pckG.
  3,4-Dihydroxy-L-phenylalanine <=> Dopamine. 3,4-Dihydroxy-L-phenylalanine <=> Dopamine + CO2 (R02080, EC 4.1.1.28). Catalysed by aromatic-L-amino-acid/L-tryptophan decarboxylase: ddc.
  L-Tyrosine <=> 3-(4-Hydroxyphenyl)pyruvate. L-Tyrosine + 2-Oxoglutarate <=> 3-(4-Hydroxyphenyl)pyruvate + L-Glutamate (R00734, EC 2.6.1.1, 2.6.1.9). Catalysed by aspartate aminotransferase: EYD13_02090; histidinol-phosphate aminotransferase: pat.
  L-Tyrosine <=> Tyramine. L-Tyrosine <=> Tyramine + CO2 (R00736, EC 4.1.1.28). Catalysed by aromatic-L-amino-acid/L-tryptophan decarboxylase: ddc.
  Isopentenyl diphosphate + Geranyl diphosphate <=> 2-cis,6-trans-Farnesyl diphosphate. Geranyl diphosphate + Isopentenyl diphosphate <=> 2-cis,6-trans-Farnesyl diphosphate + Diphosphate (R08528, EC 2.5.1.68). Catalysed by short-chain Z-isoprenyl diphosphate synthase: EYD13_17520.
  Dimethylallyl diphosphate <=> tRNA containing 6-isopentenyladenosine. Dimethylallyl diphosphate + tRNA adenine <=> Diphosphate + tRNA containing 6-isopentenyladenosine (R01122, EC 2.5.1.75). Catalysed by tRNA dimethylallyltransferase: miaA (EYD13_15145).
  N6-(Delta2-Isopentenyl)-adenine <=> Adenine. N6-(Delta2-Isopentenyl)-adenine + H2O + Acceptor <=> Adenine + 3-Methyl-2-butenal + Reduced acceptor (R05708, EC 1.5.99.12). Catalysed by cytokinin dehydrogenase: fas2 (EYD13_04585).
  Dimethylallyl diphosphate <=> 1-Hydroxy-2-methyl-2-butenyl 4-diphosphate. Dimethylallyl diphosphate + 2 Oxidized ferredoxin + H2O <=> 1-Hydroxy-2-methyl-2-butenyl 4-diphosphate + 2 Reduced ferredoxin + 2 H+ (R08210, EC 1.17.7.4). Catalysed by 4-hydroxy-3-methylbut-2-en-1-yl diphosphate reductase: ispH.
  Menaquinone <=> Menaquinol. Menaquinone + H+ + NADH <=> Menaquinol + NAD+ (R02964, EC 1.6.5.2). Catalysed by NAD(P)H dehydrogenase (quinone): ywrO (EYD13_08215).
  2,3-Dihydroxybenzoate <=> Enterochelin. 6 ATP + 3 2,3-Dihydroxybenzoate + 3 L-Serine <=> Enterochelin + 6 AMP + 6 Diphosphate (R07644, EC 6.3.2.14). Catalysed by 2,3-dihydroxybenzoate---[aryl-carrier protein] ligase: dhbE (EYD13_12035).
  Phylloquinol <=> Phylloquinone. Phylloquinone + NADH + H+ <=> Phylloquinol + NAD+ (R03816, EC 1.6.5.2). Catalysed by NAD(P)H dehydrogenase (quinone): ywrO.
  L-Valine <=> 3-Methyl-2-oxobutanoic acid. L-Valine + H2O + NAD+ <=> 3-Methyl-2-oxobutanoic acid + Ammonia + NADH + H+ (R01434, EC 1.4.1.23). Catalysed by valine dehydrogenase (NAD+): vdh3 (EYD13_15480).
  2-Oxoglutarate <=> Succinyl-CoA. 2 Reduced ferredoxin + Succinyl-CoA + CO2 + 2 H+ <=> 2 Oxidized ferredoxin + 2-Oxoglutarate + CoA (R01197, EC 1.2.7.11, 1.2.7.3). Catalysed by 2-oxoglutarate/2-oxoacid ferredoxin oxidoreductase subunit alpha: korA; 2-oxoglutarate/2-oxoacid ferredoxin oxidoreductase subunit beta: korB.
  2-Oxoglutarate <=> Succinyl-CoA. 2-Oxoglutarate + CoA + NAD+ <=> Succinyl-CoA + CO2 + NADH + H+ (R08549, EC 1.2.1.105). Catalysed by dihydrolipoyl dehydrogenase: pdhD1, lpdC, pdhD2; multifunctional 2-oxoglutarate metabolism enzyme: kgd (EYD13_16965).
  L-Glutamate <=> 2-Oxoglutarate. 2 L-Glutamate + NADP+ <=> L-Glutamine + 2-Oxoglutarate + NADPH + H+ (R00114, EC 1.4.1.13). Catalysed by glutamate synthase (NADPH) large chain: gltB2 (EYD13_04665), gltB4 (EYD13_15345); glutamate synthase (NADPH) small chain: gltB1 (EYD13_04660), gltB3 (EYD13_15340).
  L-Glutamate <=> L-Glutamyl 5-phosphate. ATP + L-Glutamate <=> ADP + L-Glutamyl 5-phosphate (R00239, EC 2.7.2.11). Catalysed by glutamate 5-kinase: proB (EYD13_06840).
  L-Glutamate <=> N-Acetyl-L-glutamate. Acetyl-CoA + L-Glutamate <=> CoA + N-Acetyl-L-glutamate (R00259, EC 2.3.1.1). Catalysed by amino-acid N-acetyltransferase: argA (EYD13_14025); glutamate N-acetyltransferase / amino-acid N-acetyltransferase: argJ (EYD13_14260).
  N-Acetyl-L-glutamate <=> N-Acetyl-L-glutamate 5-phosphate. ATP + N-Acetyl-L-glutamate <=> ADP + N-Acetyl-L-glutamate 5-phosphate (R02649, EC 2.7.2.8). Catalysed by acetylglutamate kinase: argB (EYD13_14255).
  L-Glutamate + L-Aspartate 4-semialdehyde <=> 2-Oxoglutarate + L-2,4-Diaminobutanoate (R06977, EC 2.6.1.76). Catalysed by diaminobutyrate-2-oxoglutarate transaminase: ectB (EYD13_19300).
  Uroporphyrinogen I <=> Coproporphyrinogen I. Uroporphyrinogen I <=> Coproporphyrinogen I + 4 CO2 (R04972, EC 4.1.1.37). Catalysed by uroporphyrinogen decarboxylase: hemE.
  Coproporphyrinogen III <=> Coproporphyrin III. Coproporphyrinogen III + 3 Oxygen <=> Coproporphyrin III + 3 Hydrogen peroxide (R04178, EC 1.3.3.15). Catalysed by protoporphyrinogen/coproporphyrinogen III oxidase: hemY2.
  Protoporphyrin <=> Magnesium protoporphyrin. ATP + Protoporphyrin + Magnesium cation + H2O <=> ADP + Orthophosphate + Magnesium protoporphyrin + 2 H+ (R03877, EC 6.6.1.1). Catalysed by magnesium chelatase subunit I: EYD13_12410.
  Heme <=> Heme O. Heme + H2O + trans,trans-Farnesyl diphosphate <=> Heme O + Diphosphate (R07411, EC 2.5.1.141). Catalysed by heme o synthase: ctaB (EYD13_09115).
  Heme O <=> Heme A. Heme O + H2O + 2 Acceptor <=> Heme A + 2 Reduced acceptor (R07412, EC 1.17.99.9). Catalysed by heme a synthase: ctaA (EYD13_09160).
  3-Phospho-D-glycerate <=> 3-Phospho-D-glyceroyl phosphate. ATP + 3-Phospho-D-glycerate <=> ADP + 3-Phospho-D-glyceroyl phosphate (R01512, EC 2.7.2.3). Catalysed by phosphoglycerate kinase: pgk (EYD13_09050).
  3-Phospho-D-glycerate <=> 3-Phosphonooxypyruvate. 3-Phospho-D-glycerate + NAD+ <=> 3-Phosphonooxypyruvate + NADH + H+ (R01513, EC 1.1.1.95). Catalysed by D-3-phosphoglycerate dehydrogenase / 2-oxoglutarate reductase: serA (EYD13_04865).
  L-Serine <=> Pyruvate. L-Serine <=> Pyruvate + Ammonia (R00220, EC 4.3.1.19). Catalysed by threonine dehydratase: tdcB1 (EYD13_06030), tdcB2 (EYD13_08260), ilvA (EYD13_13035), tdcB3 (EYD13_17650).
  L-Serine <=> O-Phospho-L-serine. O-Phospho-L-serine + H2O <=> L-Serine + Orthophosphate (R00582, EC 3.1.3.3). Catalysed by phosphoserine phosphatase: serB2 (EYD13_16195).
  O-Phospho-L-serine <=> 3-Phosphonooxypyruvate. O-Phospho-L-serine + 2-Oxoglutarate <=> 3-Phosphonooxypyruvate + L-Glutamate (R04173, EC 2.6.1.52). Catalysed by phosphoserine aminotransferase: serC (EYD13_18740).
  L-Serine <=> L-Cysteine. L-Serine + Hydrogen sulfide <=> L-Cysteine + H2O (R00891, EC 4.2.1.22). Catalysed by cystathionine beta-synthase: cbs (EYD13_17670).
  L-Serine <=> L-Cystathionine. L-Serine + L-Homocysteine <=> L-Cystathionine + H2O (R01290, EC 4.2.1.22). Catalysed by cystathionine beta-synthase: cbs.
  L-Homocysteine <=> L-Methionine. 5-Methyltetrahydrofolate + L-Homocysteine <=> Tetrahydrofolate + L-Methionine (R00946, EC 2.1.1.13). Catalysed by 5-methyltetrahydrofolate--homocysteine methyltransferase: metH (EYD13_14825).
  2-(2'-Methylthio)ethylmalic acid <=> 3-(2'-Methylthio)ethylmalic acid (R08620, EC 4.2.1.170). Catalysed by 3-isopropylmalate/(R)-2-methylmalate dehydratase large subunit: leuC.
  2-Oxo-5-methylthiopentanoic acid <=> Homomethionine. 2-Oxo-5-methylthiopentanoic acid + L-Amino acid <=> Homomethionine + 2-Oxo acid (R08622, EC 2.6.1.-). Catalysed by branched-chain amino acid aminotransferase: ilvE.
  L-Homocysteine <=> L-Methionine. 5-Methyltetrahydropteroyltri-L-glutamate + L-Homocysteine <=> Tetrahydropteroyltri-L-glutamate + L-Methionine (R04405, EC 2.1.1.14). Catalysed by 5-methyltetrahydropteroyltriglutamate--homocysteine methyltransferase: metE (EYD13_19585).
  L-Homocysteine <=> L-Methionine. S-Methyl-L-methionine + L-Homocysteine <=> 2 L-Methionine (R11063, EC 2.1.1.10). Catalysed by homocysteine S-methyltransferase: mmuM (EYD13_20740).
  D-Glycerate <=> 2-Phospho-D-glycerate. D-Glycerate + ATP <=> 2-Phospho-D-glycerate + ADP (R08572, EC 2.7.1.165). Catalysed by glycerate 2-kinase: garK1 (EYD13_07060), garK2 (EYD13_11290).
  2-Phospho-D-glycerate <=> Phosphoenolpyruvate. 2-Phospho-D-glycerate <=> Phosphoenolpyruvate + H2O (R00658, EC 4.2.1.11). Catalysed by enolase 1/2/3: eno (EYD13_17965).
  2-Phospho-D-glycerate <=> 3-Phospho-D-glycerate (R01518, EC 5.4.2.11). Catalysed by 2,3-bisphosphoglycerate-dependent phosphoglycerate mutase: gpmA (EYD13_01550).
  Ammonia <=> Carbamoyl phosphate. ATP + Ammonia + HCO3- <=> ADP + Carbamoyl phosphate + H2O (R00150, EC 2.7.2.2). Catalysed by carbamate kinase: arcC1 (EYD13_13285).
  Ammonia <=> L-Glutamine. L-Glutamine + H2O <=> L-Glutamate + Ammonia (R00256, EC 3.5.1.2, 6.3.5.5). Catalysed by carbamoyl-phosphate synthase large subunit: carB; carbamoyl-phosphate synthase small subunit: carA1; phosphoribosylformylglycinamidine synthase subunit PurQ / glutaminase: purQ (EYD13_21130).
  L-Proline <=> (S)-1-Pyrroline-5-carboxylate. L-Proline + NAD+ <=> (S)-1-Pyrroline-5-carboxylate + NADH + H+ (R01248, EC 1.5.1.2). Catalysed by pyrroline-5-carboxylate reductase: proC (EYD13_01590).
  L-Proline <=> (S)-1-Pyrroline-5-carboxylate. L-Proline + NADP+ <=> (S)-1-Pyrroline-5-carboxylate + NADPH + H+ (R01251, EC 1.5.1.2). Catalysed by pyrroline-5-carboxylate reductase: proC.
  L-Proline <=> (S)-1-Pyrroline-5-carboxylate. L-Proline + Quinone <=> (S)-1-Pyrroline-5-carboxylate + Hydroquinone (R01253, EC 1.5.5.2). Catalysed by proline dehydrogenase: fadM1 (EYD13_01580), fadM2 (EYD13_11600).
  ATP + Glycerol <=> ADP + sn-Glycerol 3-phosphate (R00847, EC 2.7.1.30). Catalysed by glycerol kinase: glpK (EYD13_03215).
  Links sn-Glycerol 3-phosphate and Glycerol. sn-Glycerol 3-phosphate + H2O <=> Glycerol + Orthophosphate (R00841, EC 3.1.3.21). Catalysed by glycerol-1-phosphatase: yutF (EYD13_14185).
  Links D-Glyceraldehyde and D-Glycerate. D-Glyceraldehyde + NAD+ + H2O <=> D-Glycerate + NADH + H+ (R01752, EC 1.2.1.3). Catalysed by aldehyde dehydrogenase (NAD+): aldA.
  CDP-diacylglycerol <=> Phosphatidylserine. CDP-diacylglycerol + L-Serine <=> CMP + Phosphatidylserine (R01800, EC 2.7.8.8). Catalysed by CDP-diacylglycerol---serine O-phosphatidyltransferase: EYD13_19150.
  Phosphatidylserine <=> Phosphatidylethanolamine. Phosphatidylserine <=> Phosphatidylethanolamine + CO2 (R02055, EC 4.1.1.65). Catalysed by phosphatidylserine decarboxylase: EYD13_19145.
  Phosphatidate <=> CDP-diacylglycerol. CTP + Phosphatidate <=> Diphosphate + CDP-diacylglycerol (R01799, EC 2.7.7.41). Catalysed by phosphatidate cytidylyltransferase: cdsA (EYD13_05405).
  Phosphatidate <=> 1-Acyl-sn-glycerol 3-phosphate. Phosphatidate + CoA <=> 1-Acyl-sn-glycerol 3-phosphate + Acyl-CoA (R02241, EC 2.3.1.51). Catalysed by 1-acyl-sn-glycerol-3-phosphate acyltransferase: aas (EYD13_03550), plsC1 (EYD13_08435), plsC2 (EYD13_13835).
  1,2-Diacyl-sn-glycerol <=> Phosphatidate. ATP + 1,2-Diacyl-sn-glycerol <=> ADP + Phosphatidate (R02240, EC 2.7.1.107). Catalysed by diacylglycerol kinase (ATP): dagK1 (EYD13_12225).
  Links Triacylglycerol and 1,2-Diacyl-sn-glycerol. Triacylglycerol + CoA <=> 1,2-Diacyl-sn-glycerol + Acyl-CoA (R02251, EC 2.3.1.20). Catalysed by wax synthase / diacylglycerol O-acyltransferase: tgs2 (EYD13_15325), tgs3 (EYD13_17090).
  Phosphatidylethanolamine <=> Phosphatidyl-N-methylethanolamine. S-Adenosyl-L-methionine + Phosphatidylethanolamine <=> S-Adenosyl-L-homocysteine + Phosphatidyl-N-methylethanolamine (R02056, EC 2.1.1.17). Catalysed by phosphatidylethanolamine/phosphatidyl-N-methylethanolamine N-methyltransferase: EYD13_20455.
  Phosphatidyl-N-methylethanolamine <=> Phosphatidyl-N-dimethylethanolamine. S-Adenosyl-L-methionine + Phosphatidyl-N-methylethanolamine <=> S-Adenosyl-L-homocysteine + Phosphatidyl-N-dimethylethanolamine (R03424, EC 2.1.1.71). Catalysed by phosphatidylethanolamine/phosphatidyl-N-methylethanolamine N-methyltransferase: EYD13_20455.
